AGORA2 Escherichia coli O111 H11 str CFSAN001630: Nitrogen metabolism
Organism: Escherichia coli O111 H11 str CFSAN001630
6 reactions and 3 genes.

- Cyanate + Water -> Carbamate in the cytosol. carbamate hydro-lyase (EC 4.2.1.104), encoded by CFSAN001630_RS12110. MetaNetX MNXR17227.
- Carbamate + 2 proton <-> Carbon dioxide + Ammonium in the cytosol. carbamate hydro-lyase (EC 4.2.1.104), encoded by CFSAN001630_RS12110. MetaNetX MNXR81877.
- Cyanate + proton + Bicarbonate <-> Carbamate + Carbon dioxide in the cytosol. Cyanate C-N-lyase, encoded by CFSAN001630_RS12110.
- Nicotinamide adenine dinucleotide - reduced + 2 Nitric oxide + 2 O2 -> proton + Nicotinamide adenine dinucleotide + 2 Nitrate in the cytosol. nitric oxide dioxygenase (EC 1.14.12.17), encoded by 1232151.3.4569_88.peg. MetaNetX MNXR3849.
- Nicotinamide adenine dinucleotide phosphate - reduced + 2 Nitric oxide + 2 O2 -> proton + Nicotinamide adenine dinucleotide phosphate + 2 Nitrate in the cytosol. nitric oxide dioxygenase (EC 1.14.12.17), encoded by 1232151.3.4569_88.peg. MetaNetX MNXR3850.
- Water + 2 proton + (-)-Ureidoglycolate -> Carbon dioxide + glyoxylate + 2 Ammonium in the cytosol. Ureidoglycolate hydrolase (EC 3.5.3.19), encoded by CFSAN001630_RS22630. MetaNetX MNXR84388.